One subsystem of EMBL GEMs Prevotella buccae ATCC 33574, a genome-scale metabolic model of Prevotella buccae ATCC 33574: 91 reactions and 39 genes.
The model file names no subsystems; reactions are grouped by the subsystem or pathway that their identifiers have in BiGG, VMH, KEGG or MetaCyc, so a group may be only a fragment of its pathway.

1. Adenylate kinase, EC 2.7.4.3
   AMP + ATP <=> 2 ADP  (cytosol)
   Genes: HMPREF6485_RS00995 [WP_004344112_1]

2. Adentylate kinase (GTP), EC 2.7.4.4
   AMP + GTP <=> ADP + GDP  (cytosol)
   Genes: HMPREF6485_RS00995 [WP_004344112_1] or gmk [WP_004344207_1]

3. Ap4A synthetase, EC 2.7.7
   2 ATP + H+ => P1,P4-Bis(5'-adenosyl) tetraphosphate + Diphosphate  (cytosol)
   Genes: lysS [WP_044125930_1]

4. Ap4A hydrolase, EC 3.6.1.41
   P1,P4-Bis(5'-adenosyl) tetraphosphate + H2O => 2 ADP + 2 H+  (cytosol)
   Genes: HMPREF6485_RS02350 [WP_004344399_1]

5. ATP amine hydrolysis (spontaneous), EC 3.5.4.18
   ATP + H+ + H2O => ITP + Ammonium  (cytosol)
   Genes: none (spontaneous)

6. Adentylate kinase (ITP)
   AMP + ITP <=> ADP + IDP  (cytosol)
   Genes: HMPREF6485_RS00995 [WP_004344112_1]

7. Nucleoside-triphosphatase (ITP), EC 3.6.1.5
   H2O + ITP => H+ + IDP + Phosphate  (cytosol)
   Genes: rsgA [WP_004345571_1]

8. Nucleoside triphosphate pyrophosphorylase (itp), EC 3.6.1.8
   H2O + ITP => H+ + IMP + Diphosphate  (cytosol)
   Genes: HMPREF6485_RS03065 [WP_004344607_1] or mazG [WP_004345902_1]

9. 5'-nucleotidase (IMP), EC 3.1.3.5
   H2O + IMP => Inosine + Phosphate  (cytosol)
   Genes: surE [WP_004345514_1] or HMPREF6485_RS00900 [WP_007412312_1]

10. Purine-nucleoside phosphorylase (Inosine), EC 2.4.2.15
   Inosine + Phosphate <=> Hypoxanthine + Alpha-D-Ribose 1-phosphate  (cytosol)
   Genes: HMPREF6485_RS08755 [WP_004346051_1] or HMPREF6485_RS07475 [WP_082160585_1]

11. Hypoxanthine phosphoribosyltransferase (Hypoxanthine), EC 2.4.2.8
   Hypoxanthine + 5-Phospho-alpha-D-ribose 1-diphosphate => IMP + Diphosphate  (cytosol)
   Genes: hpt [WP_007412233_1]

12. Purine-nucleoside phosphorylase (Deoxyinosine), EC 2.4.2.4
   Deoxyinosine + Phosphate <=> 2-Deoxy-D-ribose 1-phosphate + Hypoxanthine  (cytosol)
   Genes: HMPREF6485_RS08755 [WP_004346051_1] or HMPREF6485_RS07475 [WP_082160585_1]

13. Deoxyuridine phosphorylase, EC 2.4.2.4
   Deoxyuridine + Phosphate <=> 2-Deoxy-D-ribose 1-phosphate + Uracil  (cytosol)
   Genes: HMPREF6485_RS07475 [WP_082160585_1]

14. Purine-nucleoside phosphorylase (Deoxyadenosine), EC 2.4.2.1
   Deoxyadenosine + Phosphate <=> 2-Deoxy-D-ribose 1-phosphate + Adenine  (cytosol)
   Genes: HMPREF6485_RS08755 [WP_004346051_1] or HMPREF6485_RS07475 [WP_082160585_1]

15. Purine-nucleoside phosphorylase (Deoxyguanosine), EC 2.4.2.4
   Deoxyguanosine + Phosphate <=> 2-Deoxy-D-ribose 1-phosphate + Guanine  (cytosol)
   Genes: HMPREF6485_RS08755 [WP_004346051_1] or HMPREF6485_RS07475 [WP_082160585_1]

16. Thymidine phosphorylase, EC 2.4.2.4
   Phosphate + Thymidine <=> 2-Deoxy-D-ribose 1-phosphate + Thymine  (cytosol)

17. Guanine deaminase, EC 3.5.4.3
   Guanine + H+ + H2O => Ammonium + Xanthine  (cytosol)
   Genes: HMPREF6485_RS01720 [WP_004341527_1]

18. Purine-nucleoside phosphorylase (Xanthosine), EC 2.4.2.1
   Phosphate + Xanthosine <=> Alpha-D-Ribose 1-phosphate + Xanthine  (cytosol)
   Genes: HMPREF6485_RS08755 [WP_004346051_1] or HMPREF6485_RS07475 [WP_082160585_1]

19. Purine-nucleoside phosphorylase (Adenosine), EC 2.4.2.1
   Adenosine + Phosphate <=> Adenine + Alpha-D-Ribose 1-phosphate  (cytosol)
   Genes: HMPREF6485_RS08755 [WP_004346051_1] or HMPREF6485_RS07475 [WP_082160585_1]

20. Adenine phosphoribosyltransferase, EC 2.4.2.8
   Adenine + 5-Phospho-alpha-D-ribose 1-diphosphate => AMP + Diphosphate  (cytosol)
   Genes: HMPREF6485_RS02900 [WP_004342078_1]

21. Purine-nucleoside phosphorylase (Guanosine), EC 2.4.2.15
   Guanosine + Phosphate <=> Guanine + Alpha-D-Ribose 1-phosphate  (cytosol)
   Genes: HMPREF6485_RS08755 [WP_004346051_1] or HMPREF6485_RS07475 [WP_082160585_1]

22. Guanine phosphoribosyltransferase, EC 2.4.2.8
   Guanine + 5-Phospho-alpha-D-ribose 1-diphosphate => GMP + Diphosphate  (cytosol)
   Genes: HMPREF6485_RS02900 [WP_004342078_1] or hpt [WP_007412233_1]

23. Guanylate kinase (GMP:ATP), EC 2.7.4.8
   ATP + GMP <=> ADP + GDP  (cytosol)
   Genes: gmk [WP_004344207_1]

24. 5'-nucleotidase (GMP), EC 3.1.3.5
   GMP + H2O => Guanosine + Phosphate  (cytosol)
   Genes: surE [WP_004345514_1] or WP_004345945.1 or HMPREF6485_RS00900 [WP_007412312_1]

25. Xanthine phosphoribosyltransferase, EC 2.4.2.8
   5-Phospho-alpha-D-ribose 1-diphosphate + Xanthine => Diphosphate + Xanthosine 5'-phosphate  (cytosol)
   Genes: xpt [WP_004344154_1]

26. 5'-nucleotidase (XMP), EC 3.1.3.5
   H2O + Xanthosine 5'-phosphate => Phosphate + Xanthosine  (cytosol)
   Genes: surE [WP_004345514_1] or WP_004345945.1 or HMPREF6485_RS00900 [WP_007412312_1]

27. Uracil phosphoribosyltransferase, EC 2.4.2.9
   5-Phospho-alpha-D-ribose 1-diphosphate + Uracil => Diphosphate + UMP  (cytosol)
   Genes: upp [WP_004343267_1]

28. 5'-nucleotidase (UMP), EC 3.1.3.5
   H2O + UMP => Phosphate + Uridine  (cytosol)
   Genes: surE [WP_004345514_1] or WP_004345945.1 or HMPREF6485_RS00900 [WP_007412312_1]

29. Uridine kinase  ATPUridine, EC 2.7.1.48
   ATP + Uridine => ADP + H+ + UMP  (cytosol)
   Genes: udk [WP_004340202_1] or HMPREF6485_RS03675 [WP_004343259_1]

30. UMP kinase, EC 2.7.4.4
   ATP + UMP <=> ADP + UDP  (cytosol)
   Genes: pyrH [WP_004343999_1] or cmk [WP_004344022_1]

31. Uridine kinase (GTP:Uridine), EC 2.7.1.48
   GTP + Uridine => GDP + H+ + UMP  (cytosol)
   Genes: udk [WP_004340202_1] or HMPREF6485_RS03675 [WP_004343259_1]

32. Cytosine deaminase, EC 3.5.4.1
   Cytosine + H+ + H2O => Ammonium + Uracil  (cytosol)
   Genes: HMPREF6485_RS00485 [WP_004344005_1]

33. Cytidylate kinase (CMP), EC 2.7.4.25
   ATP + CMP <=> ADP + CDP  (cytosol)
   Genes: cmk [WP_004344022_1]

34. Ribonucleoside-diphosphate reductase (CDP), EC 1.17.4.1
   CDP + Reduced thioredoxin => DCDP + H2O + Oxidized thioredoxin  (cytosol)
   Genes: HMPREF6485_RS00145 [WP_004343936_1]

35. Cytidylate kinase (dCMP), EC 2.7.4.25
   ATP + DCMP <=> ADP + DCDP  (cytosol)
   Genes: cmk [WP_004344022_1]

36. Diguanylate cyclase
   2 GTP => 2 Diphosphate + Cyclic diguanosine monophosphate  (cytosol)
   Genes: HMPREF6485_RS05075 [WP_004341006_1] or rprY [WP_004343045_1] or porX [WP_004343994_1] or WP_004344449.1 or WP_004344541.1

37. GTP diphosphohydrolase, EC 3.6.1.5
   GTP + 2 H2O => GMP + 2 H+ + 2 Phosphate  (cytosol)
   Genes: HMPREF6485_RS11630 [WP_004346734_1]

38. GTP amine hydrolysis (spontaneous)
   GTP + H+ + H2O => Ammonium + XTP  (cytosol)
   Genes: none (spontaneous)

39. Nucleoside triphosphate pyrophosphorylase (xtp), EC 3.6.1.66
   H2O + XTP => H+ + Diphosphate + Xanthosine 5'-phosphate  (cytosol)
   Genes: HMPREF6485_RS03065 [WP_004344607_1]

40. Linear diguanylate phosphodiesterase
   H2O + 5-Phosphoguanylyl(3->5)guanosine => 2 GMP + H+  (cytosol)

41. Nucleoside-diphosphate kinase (ATP:UDP), EC 2.7.4.6
   ATP + UDP <=> ADP + UTP  (cytosol)

42. Nucleoside triphosphate pyrophosphorylase (utp), EC 3.6.1.8
   H2O + UTP => H+ + Diphosphate + UMP  (cytosol)
   Genes: mazG [WP_004345902_1]

43. Ribonucleoside triphosphate reductase  UTP, EC 1.17.4.2
   Reduced thioredoxin + UTP => DUTP + H2O + Oxidized thioredoxin  (cytosol)
   Genes: HMPREF6485_RS04540 [WP_004345007_1] or HMPREF6485_RS11295 [WP_004346644_1]

44. DUTP diphosphatase, EC 3.6.1.23
   DUTP + H2O => DUMP + H+ + Diphosphate  (cytosol)
   Genes: dut [WP_004342673_1]

45. 5'-nucleotidase (dUMP), EC 3.1.3.89
   DUMP + H2O => Deoxyuridine + Phosphate  (cytosol)
   Genes: surE [WP_004345514_1] or WP_004345945.1

46. Deoxyuridine kinase (ATP:Deoxyuridine), EC 2.7.1.21
   ATP + Deoxyuridine => ADP + DUMP + H+  (cytosol)
   Genes: HMPREF6485_RS00505 [WP_004342160_1]

47. Thymidylate synthase, EC 2.1.1.45
   DUMP + 5,10-Methylenetetrahydrofolate => 7,8-Dihydrofolate + DTMP  (cytosol)
   Genes: HMPREF6485_RS11510 [WP_004346698_1]

48. DTMP kinase, EC 2.7.4.9
   ATP + DTMP <=> ADP + DTDP  (cytosol)

49. Nucleoside-diphosphate kinase (ATP:dTDP), EC 2.7.4.6
   ATP + DTDP <=> ADP + DTTP  (cytosol)

50. Nucleoside triphosphate pyrophosphorylase (dttp), EC 3.6.1.19
   DTTP + H2O => DTMP + H+ + Diphosphate  (cytosol)
   Genes: mazG [WP_004345902_1]

51. 5'-nucleotidase (dTMP), EC 3.1.3.89
   DTMP + H2O => Phosphate + Thymidine  (cytosol)
   Genes: surE [WP_004345514_1] or WP_004345945.1

52. Thymidine kinase (ATP:thymidine), EC 2.7.1.21
   ATP + Thymidine => ADP + DTMP + H+  (cytosol)
   Genes: HMPREF6485_RS00505 [WP_004342160_1]

53. Uridylate kinase (dUMP), EC 2.7.4.9
   ATP + DUMP <=> ADP + DUDP  (cytosol)
   Genes: pyrH [WP_004343999_1] or cmk [WP_004344022_1]

54. Nicotinate-nucleotide adenylyltransferase, EC 2.7.7.18
   ATP + H+ + Nicotinate D-ribonucleotide <=> Deamino-NAD+ + Diphosphate  (cytosol)
   Genes: nadD [WP_004344204_1]

55. 5'-nucleotidase (dIMP) (periplasm)
   DIMP + H2O => Deoxyinosine + Phosphate  (periplasm)
   Genes: HMPREF6485_RS00900 [WP_007412312_1]

56. 5'-nucleotidase (dUMP), EC 3.1.3.89
   DUMP + H2O => Deoxyuridine + Phosphate  (periplasm)
   Genes: HMPREF6485_RS00900 [WP_007412312_1]

57. 5'-nucleotidase (UMP), EC 3.1.3.5
   H2O + UMP => Phosphate + Uridine  (periplasm)
   Genes: HMPREF6485_RS00900 [WP_007412312_1]

58. 5'-nucleotidase (dCMP), EC 3.1.3.89
   DCMP + H2O => Deoxycytidine + Phosphate  (periplasm)
   Genes: HMPREF6485_RS00900 [WP_007412312_1]

59. 5'-nucleotidase (CMP), EC 3.1.3.91
   CMP + H2O => Cytidine + Phosphate  (cytosol)
   Genes: surE [WP_004345514_1] or WP_004345945.1 or HMPREF6485_RS00900 [WP_007412312_1]

60. Cytidine deaminase, EC 3.5.4.5
   Cytidine + H+ + H2O => Ammonium + Uridine  (cytosol)
   Genes: cdd [WP_004345953_1]

61. ATP:cytidine 5'-phosphotransferase, EC 2.7.1.48
   ATP + Cytidine => ADP + CMP + H+  (cytosol)
   Genes: udk [WP_004340202_1]

62. Cytidine kinase (GTP), EC 2.7.1.48
   Cytidine + GTP => CMP + GDP + H+  (cytosol)
   Genes: udk [WP_004340202_1] or HMPREF6485_RS03675 [WP_004343259_1]

63. 5'-nucleotidase (dAMP), EC 3.1.3.89
   DAMP + H2O => Deoxyadenosine + Phosphate  (periplasm)
   Genes: HMPREF6485_RS00900 [WP_007412312_1]

64. 5'-nucleotidase (AMP), EC 3.1.3.5
   AMP + H2O => Adenosine + Phosphate  (cytosol)
   Genes: surE [WP_004345514_1] or WP_004345945.1 or HMPREF6485_RS00900 [WP_007412312_1]

65. Adenosine kinase, EC 2.7.1.74
   Adenosine + ATP => ADP + AMP + H+  (cytosol)
   Genes: HMPREF6485_RS09690 [WP_004342280_1] or HMPREF6485_RS00995 [WP_004344112_1]

66. 5'-nucleotidase (dGMP), EC 3.1.3.89
   DGMP + H2O => Deoxyguanosine + Phosphate  (periplasm)
   Genes: HMPREF6485_RS00900 [WP_007412312_1]

67. 5'-nucleotidase (GMP), EC 3.1.3.5
   GMP + H2O => Guanosine + Phosphate  (periplasm)
   Genes: HMPREF6485_RS00900 [WP_007412312_1]

68. Nucleoside-triphosphatase (GTP), EC 3.6.5.6
   GTP + H2O => GDP + H+ + Phosphate  (cytosol)
   Genes: rsgA [WP_004345571_1]

69. Nucleoside-triphosphatase (CTP), EC 3.6.1.5
   CTP + H2O => CDP + H+ + Phosphate  (cytosol)
   Genes: rsgA [WP_004345571_1]

70. Nucleoside triphosphate pyrophosphorylase (gtp), EC 3.6.1.8
   GTP + H2O => GMP + H+ + Diphosphate  (cytosol)
   Genes: mazG [WP_004345902_1]

71. Nucleoside triphosphate pyrophosphorylase (ctp), EC 3.6.1.8
   CTP + H2O => CMP + H+ + Diphosphate  (cytosol)
   Genes: mazG [WP_004345902_1]

72. Nucleoside triphosphate pyrophosphorylase (atp), EC 3.6.1.8
   ATP + H2O => AMP + H+ + Diphosphate  (cytosol)
   Genes: mazG [WP_004345902_1]

73. Ribonucleoside-diphosphate reductase (ADP), EC 1.17.4.1
   ADP + Reduced thioredoxin => DADP + H2O + Oxidized thioredoxin  (cytosol)
   Genes: HMPREF6485_RS00145 [WP_004343936_1]

74. Deoxyadenylate kinase, EC 2.7.4.3
   ATP + DAMP <=> ADP + DADP  (cytosol)
   Genes: HMPREF6485_RS00270 [WP_004343962_1] or HMPREF6485_RS00995 [WP_004344112_1]

75. Ribonucleoside-diphosphate reductase (GDP), EC 1.17.4.1
   GDP + Reduced thioredoxin => DGDP + H2O + Oxidized thioredoxin  (cytosol)
   Genes: HMPREF6485_RS00145 [WP_004343936_1]

76. Deoxyguanylate kinase (dGMP:ATP), EC 2.7.4.8
   ATP + DGMP <=> ADP + DGDP  (cytosol)
   Genes: gmk [WP_004344207_1]

77. Ribonucleoside-diphosphate reductase (UDP), EC 1.17.4.1
   Reduced thioredoxin + UDP => DUDP + H2O + Oxidized thioredoxin  (cytosol)
   Genes: HMPREF6485_RS00145 [WP_004343936_1]

78. Ribonucleoside triphosphate reductase  ATP, EC 1.17.4.2
   ATP + Reduced thioredoxin => DATP + H2O + Oxidized thioredoxin  (cytosol)
   Genes: HMPREF6485_RS04540 [WP_004345007_1] or HMPREF6485_RS11295 [WP_004346644_1]

79. DATP amine hydrolysis (spontaneous)
   DATP + H+ + H2O => DITP + Ammonium  (cytosol)
   Genes: none (spontaneous)

80. Nucleoside triphosphate pyrophosphorylase (ditp), EC 3.6.1.66
   DITP + H2O => DIMP + H+ + Diphosphate  (cytosol)
   Genes: HMPREF6485_RS03065 [WP_004344607_1] or mazG [WP_004345902_1]

81. 5'-nucleotidase (dIMP)
   DIMP + H2O => Deoxyinosine + Phosphate  (cytosol)
   Genes: surE [WP_004345514_1]

82. Nucleoside triphosphate pyrophosphorylase (datp), EC 3.6.1.19
   DATP + H2O => DAMP + H+ + Diphosphate  (cytosol)
   Genes: mazG [WP_004345902_1]

83. 5'-nucleotidase (dAMP), EC 3.1.3.89
   DAMP + H2O => Deoxyadenosine + Phosphate  (cytosol)
   Genes: surE [WP_004345514_1] or WP_004345945.1

84. Ribonucleoside triphosphate reductase  GTP, EC 1.17.4.2
   GTP + Reduced thioredoxin => DGTP + H2O + Oxidized thioredoxin  (cytosol)
   Genes: HMPREF6485_RS04540 [WP_004345007_1] or HMPREF6485_RS11295 [WP_004346644_1]

85. Nucleoside triphosphate pyrophosphorylase (dgtp), EC 3.6.1.19
   DGTP + H2O => DGMP + H+ + Diphosphate  (cytosol)
   Genes: mazG [WP_004345902_1]

86. 5'-nucleotidase (dGMP), EC 3.1.3.89
   DGMP + H2O => Deoxyguanosine + Phosphate  (cytosol)
   Genes: surE [WP_004345514_1] or WP_004345945.1

87. Nucleoside triphosphate tripolyhydrolase, EC 3.1.5.1
   DGTP + H2O => Deoxyguanosine + Inorganic triphosphate  (cytosol)
   Genes: dgt [WP_004344941_1]

88. Ribonucleoside triphosphate reductase  CTP, EC 1.17.4.2
   CTP + Reduced thioredoxin => DCTP + H2O + Oxidized thioredoxin  (cytosol)
   Genes: HMPREF6485_RS04540 [WP_004345007_1] or HMPREF6485_RS11295 [WP_004346644_1]

89. Nucleoside triphosphate pyrophosphorylase (dctp), EC 3.6.1.65
   DCTP + H2O => DCMP + H+ + Diphosphate  (cytosol)
   Genes: mazG [WP_004345902_1]

90. 5'-nucleotidase (dCMP), EC 3.1.3.89
   DCMP + H2O => Deoxycytidine + Phosphate  (cytosol)
   Genes: surE [WP_004345514_1] or WP_004345945.1

91. Deoxycytidine deaminase, EC 3.5.4.5
   Deoxycytidine + H+ + H2O => Deoxyuridine + Ammonium  (cytosol)
   Genes: cdd [WP_004345953_1]

Subsystem: Nucleotide Salvage Pathway